Path2Models BMID000000141874: One carbon pool by folate
Organism: Sphaerobacter thermophilus (strain DSM 20745 / S 6022)
21 reactions and 18 genes.
The model assigns no subsystems; reactions are grouped by the KEGG pathway of their KEGG reaction, so a group may be only a fragment of its pathway. Arrows are two-way because the pipeline did not curate directions.

1. 5,10-Methylenetetrahydrofolate:glycine hydroxymethyltransferase, EC 2.1.2.1
   (6R)-5,10-methylenetetrahydrofolate + H2O + glycine <=> L-serine + (6S)-5,6,7,8-tetrahydrofolate  (intracellular)
   Genes: Sthe_1283 or Sthe_1287 or MetaCyc_GHJN_1314_MONOMER
   KEGG R00945

2. 10-Formyltetrahydrofolate:5'-phosphoribosylglycinamide formyltransferase, EC 2.1.2.2
   H(+) + N(2)-formyl-N(1)-(5-phospho-D-ribosyl)glycinamide(2-) + (6S)-5,6,7,8-tetrahydrofolate <=> 10-formyltetrahydrofolate(2-) + N(1)-(5-phospho-D-ribosyl)glycinamide(1-)  (intracellular)
   Genes: Sthe_1363 or Sthe_1305 or Sthe_1572 or MetaCyc_GHJN_1400_MONOMER
   KEGG R04325

3. 10-Formyltetrahydrofolate:5'-phosphoribosyl-5-amino-4-imidazolecarboxamide formyltransferase, EC 2.1.2.3
   10-formyltetrahydrofolate(2-) + 5-amino-1-(5-phospho-D-ribosyl)imidazole-4-carboxamide(2-) <=> 5-formamido-1-(5-phospho-D-ribosyl)imidazole-4-carboxamide(2-) + (6S)-5,6,7,8-tetrahydrofolate  (intracellular)
   Genes: Sthe_1572 or Sthe_1305 or Sthe_1363 or MetaCyc_GHJN_1615_MONOMER
   KEGG R04560

4. S-aminomethyldihydrolipoylprotein:(6S)-tetrahydrofolate aminomethyltransferase (ammonia-forming), EC 2.1.2.10
   NH4(+) + dihydrolipoylprotein + (6R)-5,10-methylenetetrahydrofolate <=> (6S)-5,6,7,8-tetrahydrofolate + S(8)-aminomethyldihydrolipoylprotein  (intracellular)
   Genes: Sthe_1287 or Sthe_1283
   KEGG R04125

5. R04326, EC 2.1.2.2
   H2O + N(1)-(5-phospho-D-ribosyl)glycinamide(1-) + (6R)-5,10-methenyltetrahydrofolate <=> 2 H(+) + N(2)-formyl-N(1)-(5-phospho-D-ribosyl)glycinamide(2-) + (6S)-5,6,7,8-tetrahydrofolate  (intracellular)
   Genes: Sthe_1363
   KEGG R04326

6. 10-Formyltetrahydrofolate:L-methionyl-tRNA N-formyltransferase, EC 2.1.2.9
   (6S)-5,6,7,8-tetrahydrofolate + N-formylmethionyl-tRNA(fMet) <=> 10-formyltetrahydrofolate(2-) + Met-tRNA(Met)  (intracellular)
   Genes: Sthe_1176
   KEGG R03940

7. 5,10-Methenyltetrahydrofolate 5-hydrolase (decyclizing), EC 3.5.4.9, 6.3.4.3
   H2O + (6R)-5,10-methenyltetrahydrofolate <=> H(+) + 10-formyltetrahydrofolate(2-)  (intracellular)
   Genes: Sthe_1304 or MetaCyc_GHJN_1335_MONOMER
   KEGG R01655

8. Formate:tetrahydrofolate ligase (ADP-forming), EC 3.5.4.9, 6.3.4.3
   ATP + formate + (6S)-5,6,7,8-tetrahydrofolate <=> 10-formyltetrahydrofolate(2-) + ADP + phosphate  (intracellular)
   Genes: Sthe_1305 or Sthe_1363 or Sthe_1572 or MetaCyc_GHJN_1336_MONOMER
   KEGG R00943

9. 10-Formyltetrahydrofolate amidohydrolase, EC 3.5.1.10
   H2O + 10-formyltetrahydrofolate(2-) <=> H(+) + formate + (6S)-5,6,7,8-tetrahydrofolate  (intracellular)
   KEGG R00944

10. 5-Methyltetrahydrofolate:L-homocysteine S-methyltransferase, EC 2.1.1.13, 2.1.1.14
   L-methionine zwitterion + (6S)-5,6,7,8-tetrahydrofolate <=> homocysteine zwitterion + 5-methyltetrahydrofolate(2-)  (intracellular)
   Genes: Sthe_2815 or MetaCyc_GHJN_2871_MONOMER
   KEGG R00946

11. 5-methyltetrahydrofolate:NADP+ oxidoreductase, EC 1.5.1.20, 1.7.99.5
   H(+) + (6R)-5,10-methylenetetrahydrofolate + NADPH <=> 5-methyltetrahydrofolate(2-) + NADP(+)  (intracellular)
   Genes: Sthe_2714
   KEGG R01224

12. 5-methyltetrahydrofolate:NAD+ oxidoreductase, EC 1.5.1.20
   H(+) + NADH(2-) + (6R)-5,10-methylenetetrahydrofolate <=> 5-methyltetrahydrofolate(2-) + NAD(+)  (intracellular)
   Genes: Sthe_2714 or MetaCyc_GHJN_2769_MONOMER
   KEGG R07168

13. 5-methyltetrahydrofolate:ferredoxin oxidoreductase, EC 1.5.7.1
   2 H(+) + 2 reduced ferredoxin + (6R)-5,10-methylenetetrahydrofolate <=> 2 oxidized ferredoxin + 5-methyltetrahydrofolate(2-)  (intracellular)
   Genes: Sthe_2714 or MetaCyc_GHJN_2769_MONOMER
   KEGG R01217

14. Trimethylsulfonium:tetrahydrofolate N-methyltransferase, EC 2.1.1.19
   H(+) + 5-methyltetrahydrofolate(2-) + dimethyl sulfide <=> trimethylsulfonium + (6S)-5,6,7,8-tetrahydrofolate  (intracellular)
   KEGG R02573

15. 5,10-Methylenetetrahydrofolate:D-alanine 2-hydroxymethyltransferase, EC 2.1.2.7
   D-alanine zwitterion + (6R)-5,10-methylenetetrahydrofolate + H2O <=> 2-methylserine zwitterion + (6S)-5,6,7,8-tetrahydrofolate  (intracellular)
   Genes: Sthe_1283 or Sthe_1287
   KEGG R01225

16. 5,6,7,8-tetrahydrofolate:NADP+ oxidoreductase, EC 1.5.1.3
   H(+) + dihydrofolate(2-) + NADPH <=> NADP(+) + (6S)-5,6,7,8-tetrahydrofolate  (intracellular)
   Genes: MetaCyc_GHJN_375_MONOMER
   KEGG R00939

17. 5,10-methylenetetrahydrofolate:NADP+ oxidoreductase, EC 1.5.1.5
   (6R)-5,10-methylenetetrahydrofolate + NADP(+) <=> (6R)-5,10-methenyltetrahydrofolate + NADPH  (intracellular)
   Genes: Sthe_1304 or MetaCyc_GHJN_1335_MONOMER
   KEGG R01220

18. S-Aminomethyldihydrolipoylprotein:(6S)-tetrahydrofolate aminomethyltransferase (ammonia-forming), EC 2.1.2.10
   H2O + (6R)-5,10-methenyltetrahydrofolate <=> H(+) + 5-Formyltetrahydrofolate  (intracellular)
   Genes: Sthe_1287
   KEGG R02300

19. 5,10-methylenetetrahydrofolate:NAD+ oxidoreductase, EC 1.5.1.15, 1.5.1.5
   (6R)-5,10-methylenetetrahydrofolate + NAD(+) <=> NADH(2-) + (6R)-5,10-methenyltetrahydrofolate  (intracellular)
   Genes: Sthe_1304 or MetaCyc_GHJN_1335_MONOMER
   KEGG R01218

20. 5,10-methylenetetrahydrofolate,NADPH:dUMP C-methyltransferase, EC 2.1.1.148
   H(+) + (6R)-5,10-methylenetetrahydrofolate + dUMP + NADPH <=> dTMP + NADP(+) + (6S)-5,6,7,8-tetrahydrofolate  (intracellular)
   Genes: MetaCyc_GHJN_3089_MONOMER
   KEGG R06613

21. 5,10-Methylenetetrahydrofolate:dUMP C-methyltransferase, EC 2.1.1.45
   (6R)-5,10-methylenetetrahydrofolate + dUMP <=> dTMP + dihydrofolate(2-)  (intracellular)
   KEGG R02101